blankName (saracardoso/Metabolic_Models): Transport reactions (part 6 of 22)
Organism: Homo sapiens
4034 reactions and 586 genes.

755. MAR06307
   arginine [mitochondria] + ornithine [cytosol] + H+ [inner mitochondria] → arginine [cytosol] + H+ [mitochondria] + ornithine [mitochondria]
   Genes: SLC25A15 or SLC25A2
   Evidence: PMID 14598172
   MetaNetX MNXR106280 Closed in the default model.

756. MAR06310
   arginine [cytosol] + histidine [mitochondria] + H+ [inner mitochondria] → arginine [mitochondria] + H+ [mitochondria] + histidine [cytosol]
   Genes: SLC25A2
   Evidence: PMID 14598172
   MetaNetX MNXR106286 Closed in the default model.

757. MAR06309
   arginine [mitochondria] + H+ [cytosol] + histidine [cytosol] → arginine [cytosol] + H+ [mitochondria] + histidine [mitochondria]
   Genes: SLC25A2
   Evidence: PMID 14598172
   MetaNetX MNXR100651 Closed in the default model.

758. MAR06312
   arginine [cytosol] + citrulline [mitochondria] + H+ [inner mitochondria] → arginine [mitochondria] + citrulline [cytosol] + H+ [mitochondria]
   Genes: SLC25A2
   Evidence: PMID 14598172
   MetaNetX MNXR106290 Closed in the default model.

759. MAR06311
   arginine [mitochondria] + citrulline [cytosol] + H+ [cytosol] → arginine [cytosol] + citrulline [mitochondria] + H+ [mitochondria]
   Genes: SLC25A2
   Evidence: PMID 14598172
   MetaNetX MNXR106281 Closed in the default model.

760. MAR06323
   arginine [cytosol] + H+ [inner mitochondria] → arginine [mitochondria] + H+ [mitochondria]
   Genes: SLC25A15 or SLC25A2
   Evidence: PMID 14598172, 18406340
   MetaNetX MNXR95954 Closed in the default model.

761. MAR06324
   arginine [mitochondria] + H+ [cytosol] → arginine [cytosol] + H+ [mitochondria]
   Genes: SLC25A15 or SLC25A2
   Evidence: PMID 14598172, 8132483
   MetaNetX MNXR95954 Closed in the default model.

762. Arginine Mitochondrial Transport via Ornithine Carrier, EC 4.3.2.1
   arginine [cytosol] + H+ [mitochondria] → arginine [mitochondria] + H+ [cytosol]
   Genes: SLC25A15 or SLC25A2
   Evidence: PMID 14598172
   MetaNetX MNXR95954 Closed in the default model.

763. Transport of Glutamine by Y+Lat1 Or Y+Lat2 with Symporter of H
   arginine [cytosol] + glutamine [extracellular] + H+ [extracellular] → arginine [extracellular] + glutamine [cytosol] + H+ [cytosol]
   Genes: (SLC7A6 and SLC3A2) or (SLC7A7 and SLC3A2)
   Evidence: PMID 11546643, 18195088
   MetaNetX MNXR100264

764. MAR09592
   arginine [extracellular] + chloride [extracellular] + 2 Na+ [extracellular] → arginine [cytosol] + chloride [cytosol] + 2 Na+ [cytosol]
   Genes: SLC6A9 or SLC6A14 Closed in the default model.

765. Transport of L-Histidine by Y+Lat1 Or Y+Lat2 Transporters
   arginine [cytosol] + histidine [extracellular] + Na+ [extracellular] → arginine [extracellular] + histidine [cytosol] + Na+ [cytosol]
   Genes: (SLC7A6 and SLC3A2) or (SLC7A7 and SLC3A2)
   Evidence: PMID 11546643, 18195088
   MetaNetX MNXR100650

766. Arginine Transport by B0At3
   arginine [extracellular] + chloride [extracellular] + Na+ [extracellular] → arginine [cytosol] + chloride [cytosol] + Na+ [cytosol]
   Genes: CLTRN and SLC6A18 Closed in the default model.

767. Transport of Histidine by Y+Lat1 Or Y+Lat2 with Symporter of H
   arginine [cytosol] + H+ [extracellular] + histidine [extracellular] → arginine [extracellular] + H+ [cytosol] + histidine [cytosol]
   Genes: (SLC7A6 and SLC3A2) or (SLC7A7 and SLC3A2)
   Evidence: PMID 11546643, 18195088
   MetaNetX MNXR100651

768. Putrescine Export via Putrescine/Arginine Exchanger, EC 3.6.3.44
   arginine [extracellular] + putrescine [cytosol] → arginine [cytosol] + putrescine [extracellular]
   Genes: SLC7A7 and SLC3A2

769. Transport of Leucine by Y+Lat1 Or Y+Lat2 with Symporter of H
   arginine [cytosol] + H+ [extracellular] + leucine [extracellular] → arginine [extracellular] + H+ [cytosol] + leucine [cytosol]
   Genes: (SLC7A6 and SLC3A2) or (SLC7A7 and SLC3A2)
   Evidence: PMID 11546643, 18195088
   MetaNetX MNXR101059

770. Transport by Y+Lat-2 into Extracellular Space
   arginine [extracellular] + N1-acetylspermidine [cytosol] → arginine [cytosol] + N1-acetylspermidine [extracellular]
   Genes: SLC7A6 and SLC3A2
   Evidence: PMID 18660501

771. Transport of Methionine by Y+Lat1 Or Y+Lat2 with Symporter of H
   arginine [cytosol] + H+ [extracellular] + methionine [extracellular] → arginine [extracellular] + H+ [cytosol] + methionine [cytosol]
   Genes: (SLC7A6 and SLC3A2) or (SLC7A7 and SLC3A2)
   Evidence: PMID 11546643, 18195088
   MetaNetX MNXR101494

772. MAR05073
   methionine [cytosol] → methionine [extracellular]
   Genes: (SLC7A8 and SLC3A2) or SLC7A2 or SLC7A5 or SLC36A1 or SLC7A1 or SLC43A1 or SLC7A7 or SLC7A3 or SLC43A2
   Evidence: PMID 12930836, 16288981, 911815, 10049700, 10574970, 11389679, 11557028, 11564694, 12824232, 14574404
   MetaNetX MNXR101493 Closed in the default model.

773. MAR05324
   methionine [extracellular] + Na+ [extracellular] → methionine [cytosol] + Na+ [cytosol]
   Genes: SLC6A15 or SLC38A1 or SLC38A2 or SLC38A4 or SLC6A19 or SLC22A5 or SLC6A14
   Evidence: PMID 12845534
   MetaNetX MNXR101492 Closed in the default model.

774. MAR05461
   glycine [cytosol] + methionine [extracellular] ⇌ glycine [extracellular] + methionine [cytosol]
   Genes: SLC7A5
   Evidence: PMID 14770309, 14770310
   MetaNetX MNXR105506

775. MAR05076
   glycine [extracellular] → glycine [cytosol]
   Genes: (SLC7A8 and SLC3A2) or SLC7A2 or SLC7A5 or SLC36A1 or SLC7A10 or SLC7A1 or SLC43A1 or SLC7A7 or SLC6A18 or SLC7A3 or SLC43A2
   Evidence: PMID 12930836, 16288981, 911815, 10049700, 10574970, 11389679, 11557028, 11564694, 12824232, 14574404
   MetaNetX MNXR100368 Closed in the default model.

776. MAR05459
   glutamine [cytosol] + glycine [extracellular] ⇌ glutamine [extracellular] + glycine [cytosol]
   Genes: SLC7A5
   Evidence: PMID 14770309, 14770310
   MetaNetX MNXR105505

777. MAR05308
   glutamine [extracellular] + Na+ [extracellular] → glutamine [cytosol] + Na+ [cytosol]
   Genes: SLC6A15 or SLC1A5 or SLC38A1 or SLC38A2 or SLC38A4 or SLC6A19 or SLC6A14
   Evidence: PMID 12845534, 10823827, 11452978, 15632147
   MetaNetX MNXR100261 Closed in the default model.

778. MAR05078
   glutamine [cytosol] → glutamine [extracellular]
   Genes: (SLC7A8 and SLC3A2) or SLC7A2 or SLC7A5 or SLC36A1 or SLC7A1 or SLC43A1 or SLC7A7 or SLC7A3 or SLC43A2
   Evidence: PMID 12930836, 16288981, 911815, 10049700, 10574970, 11389679, 11557028, 11564694, 12824232, 14574404
   MetaNetX MNXR100259 Closed in the default model.

779. MAR05310
   glutamine [extracellular] + H+ [cytosol] + 2 Na+ [extracellular] → glutamine [cytosol] + H+ [extracellular] + 2 Na+ [cytosol]
   Genes: SLC38A5 or SLC38A3
   MetaNetX MNXR100263 Closed in the default model.

780. MAR05487
   glutamine [cytosol] + serine [extracellular] ⇌ glutamine [extracellular] + serine [cytosol]
   Genes: SLC7A5 or SLC7A10 or SLC3A2
   Evidence: PMID 14770309, 14770310
   MetaNetX MNXR104341

781. MAR05488
   glutamine [cytosol] + methionine [extracellular] ⇌ glutamine [extracellular] + methionine [cytosol]
   Genes: SLC7A5
   Evidence: PMID 14770309, 14770310
   MetaNetX MNXR105529

782. MAR05489
   glutamine [cytosol] + tryptophan [extracellular] ⇌ glutamine [extracellular] + tryptophan [cytosol]
   Genes: SLC7A5
   Evidence: PMID 14770309, 14770310
   MetaNetX MNXR105530

783. MAR05490
   glutamine [cytosol] + phenylalanine [extracellular] ⇌ glutamine [extracellular] + phenylalanine [cytosol]
   Genes: SLC7A5
   Evidence: PMID 14770309, 14770310
   MetaNetX MNXR105531

784. MAR05491
   glutamine [cytosol] + tyrosine [extracellular] ⇌ glutamine [extracellular] + tyrosine [cytosol]
   Genes: SLC7A5
   Evidence: PMID 14770309, 14770310
   MetaNetX MNXR105532

785. MAR05492
   cysteine [cytosol] + glutamine [extracellular] ⇌ cysteine [extracellular] + glutamine [cytosol]
   Genes: (SLC7A10 and SLC3A2) or (SLC7A5 and SLC3A2)
   Evidence: PMID 14770309, 14770310
   MetaNetX MNXR97000

786. MAR05084
   cysteine [extracellular] → cysteine [cytosol]
   Genes: (SLC7A8 and SLC3A2) or SLC7A2 or SLC7A5 or SLC36A1 or SLC7A10 or SLC7A1 or SLC43A1 or SLC7A7 or SLC7A3 or SLC43A2
   Evidence: PMID 12930836, 16288981, 911815, 10049700, 10574970, 11389679, 11557028, 11564694, 12824232, 14574404
   MetaNetX MNXR97029 Closed in the default model.

787. MAR05465
   cysteine [cytosol] + glycine [extracellular] ⇌ cysteine [extracellular] + glycine [cytosol]
   Genes: (SLC7A8 and SLC3A2) or SLC7A5
   Evidence: PMID 14770309, 14770310
   MetaNetX MNXR97001

788. MAR05504
   cysteine [cytosol] + serine [extracellular] ⇌ cysteine [extracellular] + serine [cytosol]
   Genes: SLC7A5
   Evidence: PMID 14770309, 14770310
   MetaNetX MNXR105543

789. MAR05515
   cysteine [cytosol] + methionine [extracellular] ⇌ cysteine [extracellular] + methionine [cytosol]
   Genes: SLC7A5
   Evidence: PMID 14770309, 14770310
   MetaNetX MNXR105554

790. MAR05525
   cysteine [cytosol] + tryptophan [extracellular] ⇌ cysteine [extracellular] + tryptophan [cytosol]
   Genes: SLC7A5
   Evidence: PMID 14770309, 14770310
   MetaNetX MNXR105563

791. MAR05542
   cysteine [cytosol] + tyrosine [extracellular] ⇌ cysteine [extracellular] + tyrosine [cytosol]
   Genes: SLC7A5
   Evidence: PMID 14770309, 14770310
   MetaNetX MNXR105573

792. MAR05550
   cysteine [extracellular] + leucine [cytosol] → cysteine [cytosol] + leucine [extracellular]
   Genes: SLC7A9 and SLC3A1
   Evidence: PMID 14770309, 14770310
   MetaNetX MNXR105581 Closed in the default model.

793. MAR05534
   cysteine [cytosol] + phenylalanine [extracellular] → cysteine [extracellular] + phenylalanine [cytosol]
   Genes: SLC7A5 or ABCA1
   Evidence: PMID 14770309, 14770310
   MetaNetX MNXR97006 Closed in the default model.

794. MAR05551
   cysteine [cytosol] + proline [extracellular] ⇌ cysteine [extracellular] + proline [cytosol]
   Genes: SLC7A5
   Evidence: PMID 14770309, 14770310
   MetaNetX MNXR105582

795. MAR05552
   asparagine [cytosol] + cysteine [extracellular] ⇌ asparagine [extracellular] + cysteine [cytosol]
   Genes: SLC7A5
   Evidence: PMID 14770309, 14770310
   MetaNetX MNXR105583

796. MAR05088
   asparagine [extracellular] → asparagine [cytosol]
   Genes: (SLC7A8 and SLC3A2) or SLC7A2 or SLC7A5 or SLC36A1 or SLC7A1 or SLC43A1 or SLC7A7 or SLC7A3 or SLC43A2
   Evidence: PMID 12930836, 16288981, 911815, 10049700, 10574970, 11389679, 11557028, 11564694, 12824232, 14574404
   MetaNetX MNXR96069 Closed in the default model.

797. MAR05468
   asparagine [cytosol] + glycine [extracellular] ⇌ asparagine [extracellular] + glycine [cytosol]
   Genes: SLC7A5
   Evidence: PMID 14770309, 14770310
   MetaNetX MNXR105512

798. MAR05311
   asparagine [extracellular] + Na+ [extracellular] → asparagine [cytosol] + Na+ [cytosol]
   Genes: SLC6A15 or SLC38A1 or SLC38A2 or SLC38A4 or SLC6A14
   Evidence: PMID 12845534, 10823827, 11452978, 15632147
   MetaNetX MNXR96057 Closed in the default model.

799. MAR05495
   asparagine [cytosol] + glutamine [extracellular] ⇌ asparagine [extracellular] + glutamine [cytosol]
   Genes: SLC7A5
   Evidence: PMID 14770309, 14770310
   MetaNetX MNXR105535

800. MAR05313
   asparagine [extracellular] + H+ [cytosol] + 2 Na+ [extracellular] → asparagine [cytosol] + H+ [extracellular] + 2 Na+ [cytosol]
   Genes: SLC38A5 or SLC38A3
   MetaNetX MNXR96068 Closed in the default model.

801. MAR05507
   asparagine [cytosol] + serine [extracellular] ⇌ asparagine [extracellular] + serine [cytosol]
   Genes: SLC7A5
   Evidence: PMID 14770309, 14770310
   MetaNetX MNXR105546

802. MAR05518
   asparagine [cytosol] + methionine [extracellular] ⇌ asparagine [extracellular] + methionine [cytosol]
   Genes: SLC7A5
   Evidence: PMID 14770309, 14770310
   MetaNetX MNXR105556

803. MAR05545
   asparagine [cytosol] + tyrosine [extracellular] ⇌ asparagine [extracellular] + tyrosine [cytosol]
   Genes: SLC7A5
   Evidence: PMID 14770309, 14770310
   MetaNetX MNXR105576

804. MAR05558
   asparagine [cytosol] + leucine [extracellular] ⇌ asparagine [extracellular] + leucine [cytosol]
   Genes: SLC7A5
   Evidence: PMID 14770309, 14770310
   MetaNetX MNXR105589

805. MAR05563
   asparagine [cytosol] + proline [extracellular] ⇌ asparagine [extracellular] + proline [cytosol]
   Genes: SLC7A5
   Evidence: PMID 14770309, 14770310
   MetaNetX MNXR105592

806. MAR05568
   asparagine [cytosol] + valine [extracellular] ⇌ asparagine [extracellular] + valine [cytosol]
   Genes: SLC7A5
   Evidence: PMID 14770309, 14770310
   MetaNetX MNXR105597

807. MAR05569
   asparagine [cytosol] + threonine [extracellular] ⇌ asparagine [extracellular] + threonine [cytosol]
   Genes: SLC7A5
   Evidence: PMID 14770309, 14770310
   MetaNetX MNXR105598

808. MAR05570
   asparagine [cytosol] + homoserine [extracellular] ⇌ asparagine [extracellular] + homoserine [cytosol]
   Genes: SLC7A5
   Evidence: PMID 14770309, 14770310
   MetaNetX MNXR105599

809. MAR05571
   asparagine [cytosol] + isoleucine [extracellular] ⇌ asparagine [extracellular] + isoleucine [cytosol]
   Genes: SLC7A5
   Evidence: PMID 14770309, 14770310
   MetaNetX MNXR105600

810. MAR05752
   asparagine [extracellular] + glycine [cytosol] + Na+ [extracellular] → asparagine [cytosol] + glycine [extracellular] + Na+ [cytosol]
   Genes: SLC7A6
   Evidence: PMID 14770309, 14770310
   MetaNetX MNXR105759

811. MAR05528
   asparagine [cytosol] + tryptophan [extracellular] → asparagine [extracellular] + tryptophan [cytosol]
   Genes: SLC7A5 or ABCA1
   Evidence: PMID 14770309, 14770310
   MetaNetX MNXR105566 Closed in the default model.

812. MAR05754
   asparagine [extracellular] + glutamine [cytosol] + Na+ [extracellular] → asparagine [cytosol] + glutamine [extracellular] + Na+ [cytosol]
   Genes: SLC7A6 or SLC1A5
   Evidence: PMID 14770309, 14770310
   MetaNetX MNXR96055

813. MAR05537
   asparagine [cytosol] + phenylalanine [extracellular] → asparagine [extracellular] + phenylalanine [cytosol]
   Genes: SLC7A5 or ABCA1
   Evidence: PMID 14770309, 14770310
   MetaNetX MNXR96058 Closed in the default model.

814. MAR05755
   asparagine [extracellular] + Na+ [extracellular] + serine [cytosol] → asparagine [cytosol] + Na+ [cytosol] + serine [extracellular]
   Genes: SLC7A6 or SLC1A5
   Evidence: PMID 14770309, 14770310
   MetaNetX MNXR96061

815. MAR05597
   asparagine [cytosol] + glycine [extracellular] + Na+ [extracellular] → asparagine [extracellular] + glycine [cytosol] + Na+ [cytosol]
   Genes: SLC7A6 or SLC7A5
   Evidence: PMID 14770309, 14770310
   MetaNetX MNXR105624

816. MAR05756
   asparagine [extracellular] + methionine [cytosol] + Na+ [extracellular] → asparagine [cytosol] + methionine [extracellular] + Na+ [cytosol]
   Genes: SLC7A6
   Evidence: PMID 14770309, 14770310
   MetaNetX MNXR105760

817. MAR05627
   asparagine [cytosol] + glutamine [extracellular] + Na+ [extracellular] → asparagine [extracellular] + glutamine [cytosol] + Na+ [cytosol]
   Genes: SLC7A6 or SLC1A5
   Evidence: PMID 14770309, 14770310
   MetaNetX MNXR100247

818. MAR05757
   asparagine [extracellular] + Na+ [extracellular] + tryptophan [cytosol] → asparagine [cytosol] + Na+ [cytosol] + tryptophan [extracellular]
   Genes: SLC7A6
   Evidence: PMID 14770309, 14770310
   MetaNetX MNXR105761

819. MAR05642
   asparagine [cytosol] + Na+ [extracellular] + serine [extracellular] → asparagine [extracellular] + Na+ [cytosol] + serine [cytosol]
   Genes: SLC7A6 or SLC1A5
   Evidence: PMID 14770309, 14770310
   MetaNetX MNXR104331

820. MAR05758
   asparagine [extracellular] + Na+ [extracellular] + phenylalanine [cytosol] → asparagine [cytosol] + Na+ [cytosol] + phenylalanine [extracellular]
   Genes: SLC7A6
   Evidence: PMID 14770309, 14770310
   MetaNetX MNXR105762

821. MAR05657
   asparagine [cytosol] + methionine [extracellular] + Na+ [extracellular] → asparagine [extracellular] + methionine [cytosol] + Na+ [cytosol]
   Genes: SLC7A6 or SLC7A5
   Evidence: PMID 14770309, 14770310
   MetaNetX MNXR105669

822. MAR05759
   asparagine [extracellular] + Na+ [extracellular] + tyrosine [cytosol] → asparagine [cytosol] + Na+ [cytosol] + tyrosine [extracellular]
   Genes: SLC7A6
   Evidence: PMID 14770309, 14770310
   MetaNetX MNXR105763

823. MAR05672
   asparagine [cytosol] + Na+ [extracellular] + tryptophan [extracellular] → asparagine [extracellular] + Na+ [cytosol] + tryptophan [cytosol]
   Genes: SLC7A6 or SLC7A5
   Evidence: PMID 14770309, 14770310
   MetaNetX MNXR105684

824. MAR05760
   asparagine [extracellular] + cysteine [cytosol] + Na+ [extracellular] → asparagine [cytosol] + cysteine [extracellular] + Na+ [cytosol]
   Genes: SLC7A6 or SLC1A5
   Evidence: PMID 14770309, 14770310
   MetaNetX MNXR96054

825. MAR05687
   asparagine [cytosol] + Na+ [extracellular] + phenylalanine [extracellular] → asparagine [extracellular] + Na+ [cytosol] + phenylalanine [cytosol]
   Genes: SLC7A6
   Evidence: PMID 14770309, 14770310
   MetaNetX MNXR105699

826. MAR05761
   asparagine [extracellular] + leucine [cytosol] + Na+ [extracellular] → asparagine [cytosol] + leucine [extracellular] + Na+ [cytosol]
   Genes: SLC7A6
   Evidence: PMID 14770309, 14770310
   MetaNetX MNXR105764

827. MAR05702
   asparagine [cytosol] + Na+ [extracellular] + tyrosine [extracellular] → asparagine [extracellular] + Na+ [cytosol] + tyrosine [cytosol]
   Genes: SLC7A6
   Evidence: PMID 14770309, 14770310
   MetaNetX MNXR105714

828. MAR05762
   asparagine [extracellular] + Na+ [extracellular] + proline [cytosol] → asparagine [cytosol] + Na+ [cytosol] + proline [extracellular]
   Genes: SLC7A6
   Evidence: PMID 14770309, 14770310
   MetaNetX MNXR105765

829. MAR05717
   asparagine [cytosol] + cysteine [extracellular] + Na+ [extracellular] → asparagine [extracellular] + cysteine [cytosol] + Na+ [cytosol]
   Genes: SLC7A6 or SLC1A5 or SLC1A4
   Evidence: PMID 14770309, 14770310
   MetaNetX MNXR96989

830. MAR05763
   asparagine [extracellular] + Na+ [extracellular] + valine [cytosol] → asparagine [cytosol] + Na+ [cytosol] + valine [extracellular]
   Genes: SLC7A6
   Evidence: PMID 14770309, 14770310
   MetaNetX MNXR105766

831. MAR05732
   asparagine [cytosol] + leucine [extracellular] + Na+ [extracellular] → asparagine [extracellular] + leucine [cytosol] + Na+ [cytosol]
   Genes: SLC7A6
   Evidence: PMID 14770309, 14770310
   MetaNetX MNXR105739

832. MAR05764
   asparagine [extracellular] + Na+ [extracellular] + threonine [cytosol] → asparagine [cytosol] + Na+ [cytosol] + threonine [extracellular]
   Genes: SLC7A6 or SLC1A5
   Evidence: PMID 14770309, 14770310
   MetaNetX MNXR96062

833. MAR05747
   asparagine [cytosol] + Na+ [extracellular] + proline [extracellular] → asparagine [extracellular] + Na+ [cytosol] + proline [cytosol]
   Genes: SLC7A6
   Evidence: PMID 14770309, 14770310
   MetaNetX MNXR105754

834. MAR05765
   asparagine [extracellular] + homoserine [cytosol] + Na+ [extracellular] → asparagine [cytosol] + homoserine [extracellular] + Na+ [cytosol]
   Genes: SLC7A6
   Evidence: PMID 14770309, 14770310
   MetaNetX MNXR105767

835. MAR05778
   asparagine [cytosol] + Na+ [extracellular] + valine [extracellular] → asparagine [extracellular] + Na+ [cytosol] + valine [cytosol]
   Genes: SLC7A6
   Evidence: PMID 14770309, 14770310
   MetaNetX MNXR105780

836. MAR05766
   asparagine [extracellular] + isoleucine [cytosol] + Na+ [extracellular] → asparagine [cytosol] + isoleucine [extracellular] + Na+ [cytosol]
   Genes: SLC7A6
   Evidence: PMID 14770309, 14770310
   MetaNetX MNXR105768

837. MAR05793
   asparagine [cytosol] + Na+ [extracellular] + threonine [extracellular] → asparagine [extracellular] + Na+ [cytosol] + threonine [cytosol]
   Genes: SLC7A6 or SLC1A5
   Evidence: PMID 14770309, 14770310
   MetaNetX MNXR104836

838. MAR05882
   asparagine [extracellular] + lysine [cytosol] + Na+ [extracellular] → asparagine [cytosol] + lysine [extracellular] + Na+ [cytosol]
   Genes: SLC7A6
   Evidence: PMID 14770309, 14770310
   MetaNetX MNXR105878

839. MAR05808
   asparagine [cytosol] + homoserine [extracellular] + Na+ [extracellular] → asparagine [extracellular] + homoserine [cytosol] + Na+ [cytosol]
   Genes: SLC7A6
   Evidence: PMID 14770309, 14770310
   MetaNetX MNXR105805

840. MAR05884
   asparagine [extracellular] + Na+ [extracellular] + ornithine [cytosol] → asparagine [cytosol] + Na+ [cytosol] + ornithine [extracellular]
   Genes: SLC7A6
   Evidence: PMID 14770309, 14770310
   MetaNetX MNXR105880

841. MAR05823
   asparagine [cytosol] + isoleucine [extracellular] + Na+ [extracellular] → asparagine [extracellular] + isoleucine [cytosol] + Na+ [cytosol]
   Genes: SLC7A6
   Evidence: PMID 14770309, 14770310
   MetaNetX MNXR105820

842. MAR05885
   asparagine [extracellular] + histidine [cytosol] + Na+ [extracellular] → asparagine [cytosol] + histidine [extracellular] + Na+ [cytosol]
   Genes: SLC7A6
   Evidence: PMID 14770309, 14770310
   MetaNetX MNXR105881

843. MAR05918
   asparagine [cytosol] + lysine [extracellular] → asparagine [extracellular] + lysine [cytosol]
   Genes: SLC7A9 and SLC7A6 and SLC3A1
   Evidence: PMID 14770309, 14770310
   MetaNetX MNXR105914

844. MAR05886
   asparagine [extracellular] + citrulline [cytosol] + Na+ [extracellular] → asparagine [cytosol] + citrulline [extracellular] + Na+ [cytosol]
   Genes: SLC7A6
   Evidence: PMID 14770309, 14770310
   MetaNetX MNXR105882

845. MAR05950
   asparagine [cytosol] + ornithine [extracellular] → asparagine [extracellular] + ornithine [cytosol]
   Genes: SLC7A9 and SLC7A6 and SLC3A1
   Evidence: PMID 14770309, 14770310
   MetaNetX MNXR105944

846. MAR06382
   asparagine [extracellular] + H+ [cytosol] + Na+ [extracellular] → asparagine [cytosol] + H+ [extracellular] + Na+ [cytosol]
   Genes: SLC38A5 or SLC38A1 or SLC38A2 or SLC38A4 or SLC6A14
   Evidence: PMID 12845534
   MetaNetX MNXR96057 Closed in the default model.

847. MAR05966
   asparagine [cytosol] + histidine [extracellular] → asparagine [extracellular] + histidine [cytosol]
   Genes: SLC7A9 and SLC7A6 and SLC3A1
   Evidence: PMID 14770309, 14770310
   MetaNetX MNXR105960

848. Transport of L-Asparagine by Atb0 Transporter
   asparagine [extracellular] + chloride [extracellular] + 2 Na+ [extracellular] → asparagine [cytosol] + chloride [cytosol] + 2 Na+ [cytosol]
   Genes: SLC6A14
   Evidence: PMID 18195088
   MetaNetX MNXR96053 Closed in the default model.

849. MAR05982
   asparagine [cytosol] + citrulline [extracellular] → asparagine [extracellular] + citrulline [cytosol]
   Genes: SLC7A9 and SLC7A6 and SLC3A1
   Evidence: PMID 14770309, 14770310
   MetaNetX MNXR105976

850. Asparagine Transport by B0At3
   asparagine [extracellular] + chloride [extracellular] + Na+ [extracellular] → asparagine [cytosol] + chloride [cytosol] + Na+ [cytosol]
   Genes: CLTRN and SLC6A18 Closed in the default model.

851. MAR05096
   asparagine [cytosol] → asparagine [mitochondria]
   Evidence: PMID 11452978
   MetaNetX MNXR96069 Closed in the default model.

852. MAR04849
   citrulline [cytosol] → citrulline [extracellular]
   Genes: SLC7A2
   Evidence: PMID 14770310, 11004451, 15465786, 16082501, 17466261, 7718542, 10049700, 10072483, 10391915, 10574970, 11311135, 11389679, 11557028, 11564694, 11742812, 11827462, 12117417, 12824232, 14574404, 7690540, 9751058, 9759917, 12883891, 16288981, 1904693, 4424190, 6432599, 9868191
   MetaNetX MNXR96735 Closed in the default model.

853. MAR04995
   citrulline [extracellular] + H+ [extracellular] + ornithine [cytosol] → citrulline [cytosol] + H+ [cytosol] + ornithine [extracellular]
   Evidence: PMID 14770309, 14770310
   MetaNetX MNXR105405 Closed in the default model.

854. MAR05581
   citrulline [cytosol] + lysine [extracellular] ⇌ citrulline [extracellular] + lysine [cytosol]
   Genes: SLC7A6 or SLC7A5
   Evidence: PMID 14770309, 14770310
   MetaNetX MNXR105609

855. MAR05586
   citrulline [cytosol] + histidine [extracellular] ⇌ citrulline [extracellular] + histidine [cytosol]
   Genes: SLC7A6 or SLC7A5
   Evidence: PMID 14770309, 14770310
   MetaNetX MNXR105613

856. MAR05971
   citrulline [extracellular] + glycine [cytosol] → citrulline [cytosol] + glycine [extracellular]
   Genes: SLC7A9 and SLC7A6 and SLC3A1
   Evidence: PMID 14770309, 14770310
   MetaNetX MNXR105965

857. MAR05831
   citrulline [cytosol] + glycine [extracellular] + Na+ [extracellular] → citrulline [extracellular] + glycine [cytosol] + Na+ [cytosol]
   Genes: SLC7A6
   Evidence: PMID 14770309, 14770310
   MetaNetX MNXR105828

858. MAR05973
   citrulline [extracellular] + glutamine [cytosol] → citrulline [cytosol] + glutamine [extracellular]
   Genes: SLC7A9 and SLC7A6 and SLC3A1
   Evidence: PMID 14770309, 14770310
   MetaNetX MNXR105967

859. MAR05841
   citrulline [cytosol] + glutamine [extracellular] + Na+ [extracellular] → citrulline [extracellular] + glutamine [cytosol] + Na+ [cytosol]
   Genes: SLC7A6
   Evidence: PMID 14770309, 14770310
   MetaNetX MNXR105838

860. MAR05974
   citrulline [extracellular] + serine [cytosol] → citrulline [cytosol] + serine [extracellular]
   Genes: SLC7A9 and SLC7A6 and SLC3A1
   Evidence: PMID 14770309, 14770310
   MetaNetX MNXR105968

861. MAR05846
   citrulline [cytosol] + Na+ [extracellular] + serine [extracellular] → citrulline [extracellular] + Na+ [cytosol] + serine [cytosol]
   Genes: SLC7A6
   Evidence: PMID 14770309, 14770310
   MetaNetX MNXR105842

862. MAR05975
   citrulline [extracellular] + methionine [cytosol] → citrulline [cytosol] + methionine [extracellular]
   Genes: SLC7A9 and SLC7A6 and SLC3A1
   Evidence: PMID 14770309, 14770310
   MetaNetX MNXR105969

863. MAR05851
   citrulline [cytosol] + methionine [extracellular] + Na+ [extracellular] → citrulline [extracellular] + methionine [cytosol] + Na+ [cytosol]
   Genes: SLC7A6
   Evidence: PMID 14770309, 14770310
   MetaNetX MNXR105847

864. MAR05976
   citrulline [extracellular] + tryptophan [cytosol] → citrulline [cytosol] + tryptophan [extracellular]
   Genes: SLC7A9 and SLC7A6 and SLC3A1
   Evidence: PMID 14770309, 14770310
   MetaNetX MNXR105970

865. MAR05856
   citrulline [cytosol] + Na+ [extracellular] + tryptophan [extracellular] → citrulline [extracellular] + Na+ [cytosol] + tryptophan [cytosol]
   Genes: SLC7A6
   Evidence: PMID 14770309, 14770310
   MetaNetX MNXR105852

866. MAR05977
   citrulline [extracellular] + phenylalanine [cytosol] → citrulline [cytosol] + phenylalanine [extracellular]
   Genes: SLC7A9 and SLC7A6 and SLC3A1
   Evidence: PMID 14770309, 14770310
   MetaNetX MNXR105971

867. MAR05861
   citrulline [cytosol] + Na+ [extracellular] + phenylalanine [extracellular] → citrulline [extracellular] + Na+ [cytosol] + phenylalanine [cytosol]
   Genes: SLC7A6
   Evidence: PMID 14770309, 14770310
   MetaNetX MNXR105857

868. MAR05978
   citrulline [extracellular] + tyrosine [cytosol] → citrulline [cytosol] + tyrosine [extracellular]
   Genes: SLC7A9 and SLC7A6 and SLC3A1
   Evidence: PMID 14770309, 14770310
   MetaNetX MNXR105972

869. MAR05866
   citrulline [cytosol] + Na+ [extracellular] + tyrosine [extracellular] → citrulline [extracellular] + Na+ [cytosol] + tyrosine [cytosol]
   Genes: SLC7A6
   Evidence: PMID 14770309, 14770310
   MetaNetX MNXR105862

870. MAR05979
   citrulline [extracellular] + cysteine [cytosol] → citrulline [cytosol] + cysteine [extracellular]
   Genes: SLC7A9 and SLC7A6 and SLC3A1
   Evidence: PMID 14770309, 14770310
   MetaNetX MNXR105973

871. MAR05871
   citrulline [cytosol] + cysteine [extracellular] + Na+ [extracellular] → citrulline [extracellular] + cysteine [cytosol] + Na+ [cytosol]
   Genes: SLC7A6
   Evidence: PMID 14770309, 14770310
   MetaNetX MNXR105867

872. MAR05980
   citrulline [extracellular] + leucine [cytosol] → citrulline [cytosol] + leucine [extracellular]
   Genes: SLC7A9 and SLC7A6 and SLC3A1
   Evidence: PMID 14770309, 14770310
   MetaNetX MNXR105974

873. MAR05876
   citrulline [cytosol] + leucine [extracellular] + Na+ [extracellular] → citrulline [extracellular] + leucine [cytosol] + Na+ [cytosol]
   Genes: SLC7A6
   Evidence: PMID 14770309, 14770310
   MetaNetX MNXR105872

874. MAR05981
   citrulline [extracellular] + proline [cytosol] → citrulline [cytosol] + proline [extracellular]
   Genes: SLC7A9 and SLC7A6 and SLC3A1
   Evidence: PMID 14770309, 14770310
   MetaNetX MNXR105975

875. MAR05881
   citrulline [cytosol] + Na+ [extracellular] + proline [extracellular] → citrulline [extracellular] + Na+ [cytosol] + proline [cytosol]
   Genes: SLC7A6
   Evidence: PMID 14770309, 14770310
   MetaNetX MNXR105877

876. MAR05983
   citrulline [extracellular] + valine [cytosol] → citrulline [cytosol] + valine [extracellular]
   Genes: SLC7A9 and SLC7A6 and SLC3A1
   Evidence: PMID 14770309, 14770310
   MetaNetX MNXR105977

877. MAR05891
   citrulline [cytosol] + Na+ [extracellular] + valine [extracellular] → citrulline [extracellular] + Na+ [cytosol] + valine [cytosol]
   Genes: SLC7A6
   Evidence: PMID 14770309, 14770310
   MetaNetX MNXR105887

878. MAR05984
   citrulline [extracellular] + threonine [cytosol] → citrulline [cytosol] + threonine [extracellular]
   Genes: SLC7A9 and SLC7A6 and SLC3A1
   Evidence: PMID 14770309, 14770310
   MetaNetX MNXR105978

879. MAR05896
   citrulline [cytosol] + Na+ [extracellular] + threonine [extracellular] → citrulline [extracellular] + Na+ [cytosol] + threonine [cytosol]
   Genes: SLC7A6
   Evidence: PMID 14770309, 14770310
   MetaNetX MNXR105892

880. MAR05985
   citrulline [extracellular] + homoserine [cytosol] → citrulline [cytosol] + homoserine [extracellular]
   Genes: SLC7A9 and SLC7A6 and SLC3A1
   Evidence: PMID 14770309, 14770310
   MetaNetX MNXR105979

881. MAR05901
   citrulline [cytosol] + homoserine [extracellular] + Na+ [extracellular] → citrulline [extracellular] + homoserine [cytosol] + Na+ [cytosol]
   Genes: SLC7A6
   Evidence: PMID 14770309, 14770310
   MetaNetX MNXR105897

882. MAR05986
   citrulline [extracellular] + isoleucine [cytosol] → citrulline [cytosol] + isoleucine [extracellular]
   Genes: SLC7A9 and SLC7A6 and SLC3A1
   Evidence: PMID 14770309, 14770310
   MetaNetX MNXR105980

883. MAR05906
   citrulline [cytosol] + isoleucine [extracellular] + Na+ [extracellular] → citrulline [extracellular] + isoleucine [cytosol] + Na+ [cytosol]
   Genes: SLC7A6
   Evidence: PMID 14770309, 14770310
   MetaNetX MNXR105902

884. MAR05092
   isoleucine [cytosol] → isoleucine [extracellular]
   Genes: (SLC7A8 and SLC3A2) or SLC7A2 or SLC7A5 or SLC36A1 or SLC7A1 or SLC43A1 or SLC7A7 or SLC7A3 or SLC43A2
   Evidence: PMID 12930836, 16288981, 911815, 10049700, 10574970, 11389679, 11557028, 11564694, 12824232, 14574404
   MetaNetX MNXR100824 Closed in the default model.

885. MAR05316
   isoleucine [extracellular] + Na+ [extracellular] → isoleucine [cytosol] + Na+ [cytosol]
   Genes: SLC6A15 or SLC6A19 or SLC6A14
   Evidence: PMID 12930836, 17322374
   MetaNetX MNXR100823 Closed in the default model.

886. MAR05472
   glycine [cytosol] + isoleucine [extracellular] ⇌ glycine [extracellular] + isoleucine [cytosol]
   Genes: SLC7A5
   Evidence: PMID 14770309, 14770310
   MetaNetX MNXR105515

887. MAR05320
   glycine [extracellular] + Na+ [extracellular] → glycine [cytosol] + Na+ [cytosol]
   Genes: SLC38A1 or SLC38A2 or SLC38A4 or SLC6A19 or SLC6A14
   Evidence: PMID 12845534, 10823827, 11452978, 15632147
   MetaNetX MNXR100351 Closed in the default model.

888. MAR05460
   glycine [cytosol] + serine [extracellular] ⇌ glycine [extracellular] + serine [cytosol]
   Genes: SLC7A5 or SLC7A10 or SLC3A2
   Evidence: PMID 14770309, 14770310
   MetaNetX MNXR104342

889. MAR05462
   glycine [cytosol] + tryptophan [extracellular] ⇌ glycine [extracellular] + tryptophan [cytosol]
   Genes: SLC7A5
   Evidence: PMID 14770309, 14770310
   MetaNetX MNXR105507

890. MAR05463
   glycine [cytosol] + phenylalanine [extracellular] ⇌ glycine [extracellular] + phenylalanine [cytosol]
   Genes: SLC7A5
   Evidence: PMID 14770309, 14770310
   MetaNetX MNXR105508

891. MAR05464
   glycine [cytosol] + tyrosine [extracellular] ⇌ glycine [extracellular] + tyrosine [cytosol]
   Genes: SLC7A5
   Evidence: PMID 14770309, 14770310
   MetaNetX MNXR105509

892. MAR05466
   glycine [cytosol] + leucine [extracellular] ⇌ glycine [extracellular] + leucine [cytosol]
   Genes: SLC7A5
   Evidence: PMID 14770309, 14770310
   MetaNetX MNXR105510

893. MAR05467
   glycine [cytosol] + proline [extracellular] ⇌ glycine [extracellular] + proline [cytosol]
   Genes: SLC7A5
   Evidence: PMID 14770309, 14770310
   MetaNetX MNXR105511

894. MAR05469
   glycine [cytosol] + valine [extracellular] ⇌ glycine [extracellular] + valine [cytosol]
   Genes: SLC7A5
   Evidence: PMID 14770309, 14770310
   MetaNetX MNXR105513

895. MAR05470
   glycine [cytosol] + threonine [extracellular] ⇌ glycine [extracellular] + threonine [cytosol]
   Genes: SLC7A5 or SLC7A10 or SLC3A2
   Evidence: PMID 14770309, 14770310
   MetaNetX MNXR104841

896. MAR05471
   glycine [cytosol] + homoserine [extracellular] ⇌ glycine [extracellular] + homoserine [cytosol]
   Genes: SLC7A5
   Evidence: PMID 14770309, 14770310
   MetaNetX MNXR105514

897. MAR05588
   glutamine [cytosol] + glycine [extracellular] + Na+ [extracellular] → glutamine [extracellular] + glycine [cytosol] + Na+ [cytosol]
   Genes: SLC7A6 or SLC7A5
   Evidence: PMID 14770309, 14770310
   MetaNetX MNXR105615

898. MAR05493
   glutamine [cytosol] + leucine [extracellular] ⇌ glutamine [extracellular] + leucine [cytosol]
   Genes: SLC7A5
   Evidence: PMID 14770309, 14770310
   MetaNetX MNXR105533

899. MAR05494
   glutamine [cytosol] + proline [extracellular] ⇌ glutamine [extracellular] + proline [cytosol]
   Genes: SLC7A5
   Evidence: PMID 14770309, 14770310
   MetaNetX MNXR105534

900. MAR05496
   glutamine [cytosol] + valine [extracellular] ⇌ glutamine [extracellular] + valine [cytosol]
   Genes: SLC7A5
   Evidence: PMID 14770309, 14770310
   MetaNetX MNXR105536

901. MAR05497
   glutamine [cytosol] + threonine [extracellular] ⇌ glutamine [extracellular] + threonine [cytosol]
   Genes: SLC7A5 or SLC7A10 or SLC3A2
   Evidence: PMID 14770309, 14770310
   MetaNetX MNXR104840

902. MAR05498
   glutamine [cytosol] + homoserine [extracellular] ⇌ glutamine [extracellular] + homoserine [cytosol]
   Genes: SLC7A5
   Evidence: PMID 14770309, 14770310
   MetaNetX MNXR105537

903. MAR05499
   glutamine [cytosol] + isoleucine [extracellular] ⇌ glutamine [extracellular] + isoleucine [cytosol]
   Genes: SLC7A5
   Evidence: PMID 14770309, 14770310
   MetaNetX MNXR105538

904. MAR05617
   glutamine [extracellular] + glycine [cytosol] + Na+ [extracellular] → glutamine [cytosol] + glycine [extracellular] + Na+ [cytosol]
   Genes: SLC7A6 or SLC7A5
   Evidence: PMID 14770309, 14770310
   MetaNetX MNXR105639

905. MAR05634
   glutamine [cytosol] + Na+ [extracellular] + serine [extracellular] → glutamine [extracellular] + Na+ [cytosol] + serine [cytosol]
   Genes: SLC7A6 or SLC1A5
   Evidence: PMID 14770309, 14770310
   MetaNetX MNXR104340

906. MAR05619
   glutamine [extracellular] + Na+ [extracellular] + serine [cytosol] → glutamine [cytosol] + Na+ [cytosol] + serine [extracellular]
   Genes: SLC7A6 or SLC1A5
   Evidence: PMID 14770309, 14770310
   MetaNetX MNXR100251

907. MAR05649
   glutamine [cytosol] + methionine [extracellular] + Na+ [extracellular] → glutamine [extracellular] + methionine [cytosol] + Na+ [cytosol]
   Genes: SLC7A6 or SLC7A5
   Evidence: PMID 14770309, 14770310
   MetaNetX MNXR105661

908. MAR05620
   glutamine [extracellular] + methionine [cytosol] + Na+ [extracellular] → glutamine [cytosol] + methionine [extracellular] + Na+ [cytosol]
   Genes: SLC7A6 or SLC7A5
   Evidence: PMID 14770309, 14770310
   MetaNetX MNXR105640

909. MAR05664
   glutamine [cytosol] + Na+ [extracellular] + tryptophan [extracellular] → glutamine [extracellular] + Na+ [cytosol] + tryptophan [cytosol]
   Genes: SLC7A6 or SLC7A5
   Evidence: PMID 14770309, 14770310
   MetaNetX MNXR105676

910. MAR05621
   glutamine [extracellular] + Na+ [extracellular] + tryptophan [cytosol] → glutamine [cytosol] + Na+ [cytosol] + tryptophan [extracellular]
   Genes: SLC7A6 or SLC7A5
   Evidence: PMID 14770309, 14770310
   MetaNetX MNXR105641

911. MAR05679
   glutamine [cytosol] + Na+ [extracellular] + phenylalanine [extracellular] → glutamine [extracellular] + Na+ [cytosol] + phenylalanine [cytosol]
   Genes: SLC7A6
   Evidence: PMID 14770309, 14770310
   MetaNetX MNXR105691

912. MAR05622
   glutamine [extracellular] + Na+ [extracellular] + phenylalanine [cytosol] → glutamine [cytosol] + Na+ [cytosol] + phenylalanine [extracellular]
   Genes: SLC7A6 or SLC7A5
   Evidence: PMID 14770309, 14770310
   MetaNetX MNXR105642

913. MAR05694
   glutamine [cytosol] + Na+ [extracellular] + tyrosine [extracellular] → glutamine [extracellular] + Na+ [cytosol] + tyrosine [cytosol]
   Genes: SLC7A6
   Evidence: PMID 14770309, 14770310
   MetaNetX MNXR105706

914. MAR05623
   glutamine [extracellular] + Na+ [extracellular] + tyrosine [cytosol] → glutamine [cytosol] + Na+ [cytosol] + tyrosine [extracellular]
   Genes: SLC7A6 or SLC7A5
   Evidence: PMID 14770309, 14770310
   MetaNetX MNXR105643

915. MAR05709
   cysteine [extracellular] + glutamine [cytosol] + Na+ [extracellular] → cysteine [cytosol] + glutamine [extracellular] + Na+ [cytosol]
   Genes: SLC7A6 or SLC1A5 or SLC1A4
   Evidence: PMID 14770309, 14770310
   MetaNetX MNXR96998